Exchange and demand reactions in Sulfurimonas autotrophica DSM 16294
Subsystem of KBase model GCF_000147355.1, a genome-scale metabolic model of Sulfurimonas autotrophica DSM 16294. It holds 55 reactions.

Boundary reactions, extracellular space, leaves the system: Arsenate; Gly-Gln; CO2; L-Arginine; Gly-Tyr; Gly-Phe; Ornithine; ala-L-asp-L; Gly-Cys; Gly-Leu; ala-L-glu-L; Nitrate; Hg2+; gly-glu-L; met-L-ala-L; ocdca; Nitrite; Ala-His; Palmitate; Gly-Met; Cys-Gly; ala-L-Thr-L; Ala-Gln; Cd2+; Arsenite; gly-pro-L; L-alanylglycine; Myristic acid; chromate; Ala-Leu; gly-asn-L; gly-asp-L; PPi; Pb.
Boundary reactions, extracellular space, both ways: Fe2+; Co2+; Zn2+; Mg; Cl-; Mn2+; fe3; D-Glucose; NH3; Na+; Phosphate; Ca2+; K+; O2; H+; H2O; Cu2+; Sulfate.
Boundary reactions, cytosol, leaves the system: glycogen(n-1); S-Adenosyl-4-methylthio-2-oxobutanoate; Biomass.